671267.0 (lanl/friendlyNets): Fructose and mannose metabolism
Organism: Phocaeicola sartorii
14 reactions and 11 genes.
The model file names no subsystems; reactions are grouped by the subsystem or pathway that their identifiers have in BiGG, VMH, KEGG or MetaCyc, so a group may be only a fragment of its pathway.

1. D-Fructose 1-phosphate D-glyceraldehyde-3-phosphate-lyase (rxn01870_c0), EC 4.1.2.13
   D-fructose-1-phosphate ⇌ D-Glyceraldehyde + Glycerone-phosphate  (cytosol)
   Genes: EOS08759.1

2. L-Rhamnulose-1-phosphate lactaldehyde-lyase (rxn01621_c0), EC 4.1.2.19
   L-Rhamnulose 1-phosphate ⇌ Glycerone-phosphate + L-Lactaldehyde  (cytosol)
   Genes: EOS14921.1

3. GDP-L-fucose:NADP+ 4-oxidoreductase (3,5-epimerizing) (rxn03962_c0), EC 1.1.1.271
   GDP-L-fucose + NADP ⇌ NADPH + H+ + GDP-4-dehydro-D-rhamnose  (cytosol)
   Genes: EOS12216.1

4. D-Glucitol:NAD+ 2-oxidoreductase (rxn00634_c0), EC 1.1.1.124, 1.1.1.138, 1.1.1.14
   Sorbitol + NAD ⇌ NADH + H+ + D-Fructose  (cytosol)
   Genes: EOS11591.1

5. L-fucose aldose-ketose-isomerase (rxn02263_c0), EC 5.3.1.25, 5.3.1.3
   L-Fucose ⇌ L-Fuculose  (cytosol)
   Genes: EOS14678.1

6. L-Rhamnose ketol-isomerase (rxn01761_c0), EC 5.3.1.14
   L-Rhamnose ⇌ L-Rhamnulose  (cytosol)
   Genes: EOS14923.1

7. ATP:L-rhamnulose 1-phosphotransferase (rxn02161_c0), EC 2.7.1.5
   L-Rhamnulose + ATP → L-Rhamnulose 1-phosphate + ADP + H+  (cytosol)
   Genes: EOS14924.1

8. L-Rhamnose ketol-isomerase (rxn15337_c0), EC 5.3.1.14
   beta-L-Rhamnose ⇌ L-Rhamnulose  (cytosol)
   Genes: EOS14923.1

9. L-Rhamnose ketol-isomerase (rxn15338_c0), EC 5.3.1.14
   alpha-L-Rhamnose ⇌ L-Rhamnulose  (cytosol)
   Genes: EOS14923.1

10. D-Mannose 6-phosphate 1,6-phosphomutase (rxn01329_c0), EC 5.4.2.8
   D-mannose-6-phosphate ⇌ D-Mannose1-phosphate  (cytosol)
   Genes: EOS12074.1

11. GTP:alpha-D-mannose-1-phosphate guanylyltransferase (rxn00641_c0), EC 2.7.7.13
   D-Mannose1-phosphate + GTP → PPi + GDP-mannose  (cytosol)
   Genes: EOS14754.1 or EOS12214.1

12. GDP-mannose 4,6-hydro-lyase (GDP-4-dehydro-6-deoxy-D-mannose-forming) (rxn00642_c0), EC 4.2.1.47
   GDP-mannose → GDP-4-dehydro-D-rhamnose + H2O  (cytosol)
   Genes: EOS12215.1

13. GDP:D-mannose-1-phosphate guanylyltransferase (rxn00640_c0), EC 2.7.7.22
   GDP + D-Mannose1-phosphate → Phosphate + GDP-mannose  (cytosol)
   Genes: EOS14754.1 or EOS12214.1

14. D-mannose-6-phosphate aldose-ketose-isomerase (rxn15270_c0), EC 5.3.1.8
   D-mannose-6-phosphate → 6-O-phosphonato-beta-D-fructofuranose  (cytosol)

Genes: EOS12215.1, EOS14754.1, EOS12214.1, EOS14924.1, EOS08759.1, EOS12216.1, EOS11591.1, EOS14678.1, EOS14923.1, EOS14921.1, EOS12074.1